A KEGG organism pathway
Organism: Bradyrhizobium genosp. A (Prokaryotes > Bacteria > Alphaproteobacteria > Bradyrhizobium)
Genes are placed on KEGG's reference pathway by orthology. The organism may not use every step.
Only part of this genome's gene assignments is listed here.

Genes:
* mraY (ACP2YP_30510): phospho-N-acetylmuramoyl-pentapeptide-transferase [K01000; EC 2.7.8.13]
* alr (ACP2YP_17855): alanine racemase [K01775; EC 5.1.1.1]
* murG (ACP2YP_30495): UDP-N-acetylglucosamine--N-acetylmuramyl-(pentapeptide) pyrophosphoryl-undecaprenol N-acetylglucosamine transferase [K02563; EC 2.4.1.227]

Name of this pathway: Vancomycin resistance - Bradyrhizobium genosp. A
KEGG pathway bgea01502
Class: Human Diseases > Drug resistance: antimicrobial

Vancomycin (VCM) is a glycopeptide antibiotic agent that inhibits the synthesis of peptidolgycan in the production of bacterial cell walls. It is active in most Gram-positive bacteria and acts by binding to the D-Ala-D-Ala C-terminus of pentapeptide, thus blocking the addition of subunits to the peptidoglycan backbone. The resistance to VCM was first described among enterococci in the late 1980s in Europe. Subsequently, vancomycin-resistant enteococci (VRE) have been observed in many countries. The genes encoding resistance are carried on plasmids that can tranfer themselves from cell to cell and on tranponsons that can jump from plamids to the chromosome. Up to now, at least six resistance operon types are characterized, namely VanA, VanB, VanC, VanD, VanE and VanG. The VanA and VanB operons are detected on plasmids or in the chromosome, whereas the rest are found in the chromosome. In addition, Streptomyces, which is non-pathogenic, non-glycopeptide-producing actinomycete, also shows high-level resistance to VCM. In Streptomyces, novel genes (vanK and vanJ) are characterized with no counterparts found in the resistance clusters of pathogenic bacteria. The expression of vancomycin resistance pathway is induced by the VanS-VanR two component system, and D-Ala-D-Lac or D-Ala-D-Ser dipsipeptides are formed in place of D-Ala-D-Ala dipeptide. Thus, VCM cannot bind to pentadepsipeptide[D-Lac] or pentadepsipeptide[D-Ser]. The D-Ala-D-Lac variation shows high levels of resistance to VCM, especially in VanA type, wheras the D-Ala-D-Ser variation shows low levels of resistance. The modified pepidoglycan can interact with cross-linking enzymes (PBPs), thus cell wall is successfully formed.
